# Mismatch repair - Escherichia coli P12b
KEGG pathway elp03430
Organism: Escherichia coli P12b (Prokaryotes > Bacteria > Enterobacteria > Escherichia)
Projected from a reference pathway through KEGG orthologs, so not all of it need apply to this organism.
Class: Genetic Information Processing > Replication and repair

DNA mismatch repair (MMR) is a highly conserved biological pathway that plays a key role in maintaining genomic stability. MMR corrects DNA mismatches generated during DNA replication, thereby preventing mutations from becoming permanent in dividing cells. MMR also suppresses homologous recombination and was recently shown to play a role in DNA damage signaling. Defects in MMR are associated with genome-wide instability, predisposition to certain types of cancer including HNPCC, resistance to certain chemotherapeutic agents, and abnormalities in meiosis and sterility in mammalian systems. The Escherichia coli MMR pathway has been extensively studied and is well characterized. In E. coli, the mismatch-activated MutS-MutL-ATP complex licenses MutH to incise the nearest unmethylated GATC sequence. UvrD and an exonuclease generate a gap. This gap is filled by pol III and DNA ligase. The GATC sites are then methylated by Dam. Several human MMR proteins have been identified based on their homology to E. coli MMR proteins. These include human homologs of MutS and MutL. Although E. coli MutS and MutL proteins are homodimers, human MutS and MutL homologs are heterodimers. The role of hemimethylated dGATC sites as a signal for strand discrimination is not conserved from E. coli to human. Human MMR is presumed to be nick-directed in vivo, and is thought to discriminate daughter and template strands using a strand-specific nick.

[Genes]
  dnaE (P12B_c0172): DNA polymerase III, alpha subunit [K02337; EC 2.7.7.7]
  dnaQ (P12B_c0198): DNA polymerase III, epsilon subunit-related 3-5 exonuclease [K02342; EC 2.7.7.7]
  xseB (P12B_c0434): Exodeoxyribonuclease 7 small subunit [K03602; EC 3.1.11.6]
  dnaX (P12B_c0482): DNA polymerase III, tau and gamma subunits [K02343; EC 2.7.7.7]
  holA (P12B_c0622): DNA polymerase III subunit delta [K02340; EC 2.7.7.7]
  exoX (P12B_c1241): Exodeoxyribonuclease 10 [K10857; EC 3.1.11.-]
  holE (P12B_c1243): DNA polymerase III, theta subunit [K02345; EC 2.7.7.7]
  exoX (P12B_c1882): DNA polymerase III, epsilon subunit [K10857; EC 3.1.11.-]
  P12B_c1884: hypothetical protein [K03111]
  holB (P12B_c2008): DNA polymerase III subunit delta' [K02341; EC 2.7.7.7]
  sbcB (P12B_c2116): Exodeoxyribonuclease I [K01141; EC 3.1.11.1]
  ligA (P12B_c2522): DNA ligase [K01972; EC 6.5.1.2]
  xseA (P12B_c2610): Exodeoxyribonuclease 7 large subunit [K03601; EC 3.1.11.6]
  P12B_c2747: DNA adenine methylase [K06223; EC 2.1.1.72]
  mutS (P12B_c2836): DNA mismatch repair protein mutS [K03555]
  mutH (P12B_c2924): DNA mismatch repair protein mutH [K03573]
  recJ (P12B_c2989): Single-stranded-DNA-specific exonuclease recJ [K07462; EC 3.1.-.-]
  P12B_c3485: DNA adenine methylase [K06223; EC 2.1.1.72]
  ligB (P12B_c3775): DNA ligase B [K01972; EC 6.5.1.2]
  dnaN (P12B_c3836): DNA polymerase III subunit beta [K02338; EC 2.7.7.7]
  uvrD (P12B_c3938): DNA helicase II [K03657; EC 5.6.2.4]
  P12B_c4164: Single-stranded DNA-binding protein [K03111]
  mutL (P12B_c4265): DNA mismatch repair protein mutL [K03572]
  holC (P12B_c4366): DNA polymerase III, chi subunit [K02339; EC 2.7.7.7]
  holD (P12B_c4447): DNA polymerase III, psi subunit [K02344; EC 2.7.7.7]
